Plant polysaccharide degradation in Salmonella enterica subsp enterica serovar Newport str CVM 21554
Subsystem of AGORA2 Salmonella enterica subsp enterica serovar Newport str CVM 21554, a genome-scale metabolic model of Salmonella enterica subsp enterica serovar Newport str CVM 21554, version 2.01. It holds 3 reactions and 1 gene.

1. a-galactosidase (melibiose), EC 3.2.1.22
   H2O + Melibiose -> D-Galactose + D-glucose  (cytosol)
   Genes: SEEN554_14800

2. a-galactosidase (stachyose), EC 3.2.1.22
   H2O + Stachyose <-> D-Galactose + Raffinose  (cytosol)
   Genes: SEEN554_14800

3. Raffinose galactohydrolase, EC 3.2.1.22
   H2O + Raffinose -> D-Galactose + Sucrose  (cytosol)
   Genes: SEEN554_14800